dTDP-N-acetylviosamine biosynthesis in an organism or community that the file does not name
Subsystem of 4_gapfilling_aucome (AuReMe/MeneVal), a genome-scale metabolic model of an organism or community that the file does not name. It holds 3 reactions and 4 genes.

- 2-oxoglutarate + dTDP-viosamine <-> L-glutamate + dTDP-4-dehydro-6-deoxy-α-D-glucopyranose in the cytosol. dTDP-4-amino-4,6-dideoxy-D-glucose:2-oxoglutarate aminotransferase, encoded by c4711.
- dTTP + H+ + α-D-glucopyranose 1-phosphate -> dTDP-α-D-glucose + diphosphate in the cytosol. Glucose-1-phosphate thymidylyltransferase, encoded by (c4709) or (c2489).
- dTDP-α-D-glucose -> H2O + dTDP-4-dehydro-6-deoxy-α-D-glucopyranose in the cytosol. dTDP-glucose 4,6-dehydratase, encoded by c4708.